Cardiolipin Biosynthesis CL(18:2(9Z,12Z)/16:0/20:3(11Z,14Z,17Z)/20:3(11Z,14Z,17Z)) (SMP0216945)

Organism: Homo sapiens
Category: Metabolite Pathway / Metabolic

Summary
Cardiolipin (CL) is an important component of the inner mitochondrial membrane where it constitutes about 20% of the total lipid composition. It is essential for the optimal function of numerous enzymes that are involved in mitochondrial energy metabolism (Wikipedia). Cardiolipin biosynthesis occurs mainly in the mitochondria, but there also exists an alternative synthesis route for CDP-diacylglycerol that takes place in the endoplasmic reticulum. This second route may supplement this pathway. All membrane-localized enzymes are coloured dark green in the image. First, dihydroxyacetone phosphate (or glycerone phosphate) from glycolysis is used by the cytosolic enzyme glycerol-3-phosphate dehydrogenase [NAD(+)] to synthesize sn-glycerol 3-phosphate. Second, the mitochondrial outer membrane enzyme glycerol-3-phosphate acyltransferase esterifies an acyl-group to the sn-1 position of sn-glycerol 3-phosphate to form 1-acyl-sn-glycerol 3-phosphate (lysophosphatidic acid or LPA). Third, the enzyme 1-acyl-sn-glycerol-3-phosphate acyltransferase converts LPA into phosphatidic acid (PA or 1,2-diacyl-sn-glycerol 3-phosphate) by esterifying an acyl-group to the sn-2 position of the glycerol backbone. PA is then transferred to the inner mitochondrial membrane to continue cardiolipin synthesis. Fourth, magnesium-dependent phosphatidate cytidylyltransferase catalyzes the conversion of PA into CDP-diacylglycerol. Fifth, CDP-diacylglycerol--glycerol-3-phosphate 3-phosphatidyltransferase synthesizes phosphatidylglycerophosphate (PGP). Sixth, phosphatidylglycerophosphatase and protein-tyrosine phosphatase dephosphorylates PGP to form phosphatidylglycerol (PG). Last, cardiolipin synthase catalyzes the synthesis of cardiolipin by transferring a phosphatidyl group from a second CDP-diacylglycerol to PG. It requires a divalent metal cation cofactor.

References
PMID 16678169, PMID 21173190, PMID 22409430, PMID 18238778, PMID 16460752, PMID 24549054, PMID 7772607, PMID 14702039, PMID 17974005